Pentose and glucuronate interconversions in Escherichia coli (strain 55989 / EAEC)
Subsystem of Path2Models BMID000000140968, a genome-scale metabolic model of Escherichia coli (strain 55989 / EAEC). It holds 27 reactions and 45 genes.
The model assigns no subsystems; reactions are grouped by the KEGG pathway of their KEGG reaction, so a group may be only a fragment of its pathway. Arrows are two-way because the pipeline did not curate directions.

- D-xylulose 5-phosphate(2-) <=> D-ribulose 5-phosphate(2-) in the intracellular. D-Ribulose-5-phosphate 3-epimerase (EC 5.1.3.1), encoded by EC55989_3791 or MetaCyc_GJOM_3864_MONOMER. KEGG R01529.
- H(+) + D-ribulose 5-phosphate(2-) + ADP <=> ATP + D-Ribulose in the intracellular. ATP:D-ribulose 5-phosphotransferase (EC 2.7.1.16, 2.7.1.47), encoded by EC55989_0061. KEGG R01526.
- H(+) + 3-dehydro-L-gulonate 6-phosphate <=> L-xylulose 5-phosphate(2-) + CO(2) in the intracellular. 3-dehydro-L-gulonate-6-phosphate carboxy-lyase (EC 4.1.1.85), encoded by EC55989_4038 or EC55989_4753 or MetaCyc_GJOM_4107_MONOMER or MetaCyc_GJOM_4826_MONOMER. KEGG R07125.
- L-xylulose 5-phosphate(2-) <=> L-ribulose 5-phosphate(2-) in the intracellular. L-ribulose-5-phosphate 3-epimerase (EC 5.-.-.-, 5.1.3.1, 5.1.3.22), encoded by EC55989_4039 or EC55989_4754 or MetaCyc_GJOM_4108_MONOMER or MetaCyc_GJOM_4827_MONOMER. KEGG R03244.
- H(+) + ADP + L-ribulose 5-phosphate(2-) <=> L-Ribulose + ATP in the intracellular. ATP:L-ribulose 5-phosphotransferase (EC 2.7.1.16), encoded by EC55989_0061. KEGG R02439.
- L-arabinopyranose <=> L-Ribulose in the intracellular. L-Arabinose aldose-ketose-isomerase (EC 5.3.1.4), encoded by EC55989_0060. KEGG R01761.
- D-xylulose 5-phosphate(2-) <=> L-ribulose 5-phosphate(2-) in the intracellular. L-ribulose-5-phosphate 4-epimerase (EC 5.1.3.4), encoded by EC55989_0059 or EC55989_4040 or EC55989_4755 or MetaCyc_GJOM_59_MONOMER or MetaCyc_GJOM_4109_MONOMER or MetaCyc_GJOM_4828_MONOMER. KEGG R05850.
- H(+) + L-xylulose 5-phosphate(2-) + ADP <=> ATP + L-Xylulose in the intracellular. ATP:L-xylulose 5-phosphotransferase (EC 2.7.1.53), encoded by EC55989_4037. KEGG R01901.
- ATP + L-Xylulose <=> ADP + L-Xylulose 1-phosphate in the intracellular. ATP:L-xylulose 1-phosphotransferase (EC 2.7.1.5), encoded by EC55989_4382. KEGG R01902.
- H(+) + glycolaldehyde + glycerone phosphate <=> L-Xylulose 1-phosphate in the intracellular. L-xylulose 1-phosphate glycolaldehyde-lyase (glycerone-phosphate-forming) (EC 4.1.2.19), encoded by EC55989_4380. KEGG R01785.
- H(+) + 3-dehydro-L-gulonate 6-phosphate + ADP <=> ATP + 3-dehydro-L-gulonate in the intracellular. ATP:3-dehydro-L-gulonate 6-phosphotransferase (EC 2.7.1.53), encoded by EC55989_4037 or MetaCyc_GJOM_4106_MONOMER. KEGG R07127.
- H(+) + NADH(2-) + 2,3-diketogulonate <=> 3-dehydro-L-gulonate + NAD(+) in the intracellular. 3-Dehydro-L-gulonate:NAD+ 2-oxidoreductase (EC 1.1.1.130), encoded by EC55989_4032 or MetaCyc_GJOM_4101_MONOMER. KEGG R02637.
- H(+) + NADPH + 2,3-diketogulonate <=> NADP(+) + 3-dehydro-L-gulonate in the intracellular. 3-Dehydro-L-gulonate:NADP+ 2-oxidoreductase (EC 1.1.1.130), encoded by EC55989_4032. KEGG R02639.
- H2O + UDP-D-glucose(2-) + 2 NAD(+) <=> 3 H(+) + 2 NADH(2-) + UDP-alpha-D-glucuronate(3-) in the intracellular. UDP-glucose:NAD+ 6-oxidoreductase (EC 1.1.1.22), encoded by EC55989_2287 or MetaCyc_GJOM_2336_MONOMER. KEGG R00286.
- H(+) + NADH(2-) + D-fructuronate <=> D-mannonate + NAD(+) in the intracellular. D-Mannonate:NAD+ 5-oxidoreductase (EC 1.1.1.57), encoded by EC55989_4988. KEGG R02454.
- H2O + 2-dehydro-3-deoxy-D-gluconate <=> D-mannonate in the intracellular. D-mannonate hydro-lyase (EC 4.2.1.8), encoded by EC55989_4987 or MetaCyc_GJOM_5059_MONOMER. KEGG R05606.
- H(+) + NADH(2-) + D-Tagaturonate <=> D-altronate + NAD(+) in the intracellular. D-Altronate:NAD+ 3-oxidoreductase (EC 1.1.1.57, 1.1.1.58), encoded by EC55989_1654. KEGG R02555.
- H2O + 2-dehydro-3-deoxy-D-gluconate <=> D-altronate in the intracellular. D-altronate hydro-lyase (2-dehydro-3-deoxy-D-gluconate-forming) (EC 4.2.1.7), encoded by EC55989_3505 or MetaCyc_GJOM_3578_MONOMER. KEGG R01540.
- H(+) + NADH(2-) + 3-deoxy-D-glycero-hexo-2,5-diulosonate <=> 2-dehydro-3-deoxy-D-gluconate + NAD(+) in the intracellular. 2-Dehydro-3-deoxy-D-gluconate:NAD+ 5-oxidoreductase (EC 1.1.1.125, 1.1.1.127), encoded by EC55989_3119 or MetaCyc_GJOM_3187_MONOMER. KEGG R01542.
- acceptor beta-D-glucuronoside + H2O <=> D-glucopyranuronate + a primary alcohol in the intracellular. beta-D-glucuronoside glucuronosohydrolase (EC 3.2.1.31), encoded by EC55989_1783. KEGG R01478.
- D-glucopyranuronate <=> D-fructuronate in the intracellular. D-glucuronate aldose-ketose-isomerase (EC 5.3.1.12), encoded by EC55989_3506. KEGG R01482.
- H(+) + D-xylulose 5-phosphate(2-) + ADP <=> ATP + D-Xylulose in the intracellular. ATP:D-xylulose 5-phosphotransferase (EC 2.7.1.17), encoded by EC55989_4019. KEGG R01639.
- D-xylose <=> D-Xylulose in the intracellular. D-xylose aldose-ketose-isomerase (EC 5.3.1.5), encoded by EC55989_4020. KEGG R01432.
- H(+) + diphosphate(3-) + UDP-D-glucose(2-) <=> H(+) + UTP (3-) + alpha-D-glucose 1-phosphate(2-) in the intracellular. UTP:alpha-D-glucose-1-phosphate uridylyltransferase (EC 2.7.7.9), encoded by EC55989_1331 or EC55989_2297 or MetaCyc_GJOM_2346_MONOMER or MetaCyc_GJOM_1359_MONOMER. KEGG R00289.
- D-Tagaturonate <=> alpha-D-galacturonate in the intracellular. D-Galacturonate aldose-ketose-isomerase (EC 5.3.1.12), encoded by EC55989_3506. KEGG R01983.
- H2O + a pectin <=> methanol + Pectate in the intracellular. Pectin pectylhydrolase (EC 3.1.1.11), encoded by EC55989_0754. KEGG R02362, R06250.
- 5-dehydro-4-deoxy-D-glucuronate <=> 3-deoxy-D-glycero-hexo-2,5-diulosonate in the intracellular. 5-Dehydro-4-deoxy-D-glucuronate ketol-isomerase (EC 5.3.1.17), encoded by EC55989_3120 or MetaCyc_GJOM_3188_MONOMER. KEGG R04383.